One subsystem of Path2Models BMID000000142759, a genome-scale metabolic model of Sarcophilus harrisii: 41 reactions and 64 genes.
The model assigns no subsystems; reactions are grouped by the KEGG pathway of their KEGG reaction, so a group may be only a fragment of its pathway. Arrows are two-way because the pipeline did not curate directions.

1. D-fructose-1,6-bisphosphate D-glyceraldehyde-3-phosphate-lyase (glycerone-phosphate-forming), EC 4.1.2.13
   D-fructofuranose 1,6-bisphosphate(4-) <-> D-glyceraldehyde 3-phosphate + glycerone phosphate  (intracellular)
   Genes: ALDOB or ALDOC or ALDOA

2. D-glyceraldehyde-3-phosphate:NAD+ oxidoreductase (phosphorylating), EC 1.2.1.12, 1.2.1.13, 1.2.1.59
   H(+) + NADH(2-) + 3-phosphonato-D-glyceroyl phosphate(4-) <-> D-glyceraldehyde 3-phosphate + NAD(+) + phosphate  (intracellular)
   Genes: GAPDHS or GAPDH

3. D-glyceraldehyde-3-phosphate aldose-ketose-isomerase, EC 5.3.1.1
   glycerone phosphate <-> D-glyceraldehyde 3-phosphate  (intracellular)
   Genes: TPI1

4. D-glyceraldehyde-3-phosphate:NADP+ oxidoreductase (phosphorylating), EC 1.2.1.13, 1.2.1.59
   H(+) + 3-phosphonato-D-glyceroyl phosphate(4-) + NADPH <-> NADP(+) + D-glyceraldehyde 3-phosphate + phosphate  (intracellular)
   Genes: GAPDHS or GAPDH

5. Acetaldehyde:NADP+ oxidoreductase, EC 1.2.1.3, 1.2.1.4, 1.2.1.5
   H2O + NADP(+) + acetaldehyde <-> 2 H(+) + acetate + NADPH  (intracellular)
   Genes: ALDH1A3 or ALDH3A1 or ALDH2 or ALDH7A1 or ALDH1B1 or ALDH9A1 or ALDH3A2

6. Acetaldehyde:NAD+ oxidoreductase, EC 1.17.1.4, 1.2.1.18, 1.2.1.19, 1.2.1.21, 1.2.1.22, 1.2.1.24, 1.2.1.28, 1.2.1.3, 1.2.1.31, 1.2.1.32, 1.2.1.36, 1.2.1.39, 1.2.1.41, 1.2.1.46, 1.2.1.47, 1.2.1.48, 1.2.1.5, 1.2.1.69, 1.2.1.8, 1.5.1.12
   H2O + acetaldehyde + NAD(+) <-> 2 H(+) + NADH(2-) + acetate  (intracellular)
   Genes: ALDH2 or ALDH7A1 or ALDH1B1 or ALDH9A1 or ALDH3A2 or ALDH1A3 or ALDH3A1

7. Acetate:CoA ligase (AMP-forming), EC 6.2.1.1
   diphosphate(3-) + AMP + acetyl-CoA(4-) <-> CoA + acetate + ATP  (intracellular)
   Genes: ACSS1 or ACSS2

8. Acetate:CoA ligase (ADP-forming), EC 6.2.1.13
   CoA + acetate + ATP <-> acetyl-CoA(4-) + ADP + phosphate  (intracellular)
   Genes: ACSS1 or ACSS2

9. acetyl-CoA:enzyme N6-(dihydrolipoyl)lysine S-acetyltransferase, EC 2.3.1.12
   dihydrolipoylprotein + acetyl-CoA(4-) <-> CoA + [Dihydrolipoyllysine-residue acetyltransferase] S-acetyldihydrolipoyllysine  (intracellular)
   Genes: DLAT

10. R03270, EC 1.2.4.1
   H(+) + [Dihydrolipoyllysine-residue acetyltransferase] S-acetyldihydrolipoyllysine + Thiamine diphosphate <-> 2-Hydroxyethyl-ThPP + Enzyme N6-(lipoyl)lysine  (intracellular)
   Genes: PDHB or PDHA1

11. pyruvate:thiamin diphosphate acetaldehydetransferase (decarboxylating), EC 1.2.4.1, 2.2.1.6, 4.1.1.1
   H(+) + H(+) + pyruvate + Thiamine diphosphate <-> CO(2) + 2-Hydroxyethyl-ThPP  (intracellular)
   Genes: PDHB or PDHA1

12. GTP:oxaloacetate carboxy-lyase (adding GTP;phosphoenolpyruvate-forming), EC 4.1.1.32
   H(+) + oxaloacetate + GTP <-> CO(2) + GDP(2-) + phosphoenolpyruvate  (intracellular)
   Genes: PCK2 or PCK1

13. ITP:oxaloacetate carboxy-lyase (adding ITP; phosphoenolpyruvate-forming), EC 4.1.1.32, 4.1.1.49
   H(+) + CO(2) + phosphoenolpyruvate + IDP <-> ITP(3-) + oxaloacetate  (intracellular)
   Genes: PCK2 or PCK1

14. ATP:oxaloacetate carboxy-lyase (transphosphorylating;phosphoenolpyruvate-forming), EC 4.1.1.49
   CO(2) + ADP + phosphoenolpyruvate <-> ATP + oxaloacetate  (intracellular)
   Genes: PCK2 or PCK1

15. pyruvate:ferredoxin 2-oxidoreductase (CoA-acetylating), EC 1.2.7.-, 1.2.7.1
   H(+) + CO(2) + reduced ferredoxin + acetyl-CoA(4-) <-> CoA + oxidized ferredoxin + pyruvate  (intracellular)
   Genes: DLAT or PDHB or DLD or PDHX or PDHA1

16. (S)-Lactate:NAD+ oxidoreductase, EC 1.1.1.27
   H(+) + NADH(2-) + pyruvate <-> (S)-lactate + NAD(+)  (intracellular)
   Genes: LDHA or LDHB or LOC100922932

17. ethanol:NAD+ oxidoreductase, EC 1.1.1.1, 1.1.1.6, 1.1.1.71, 1.1.1.78
   H(+) + NADH(2-) + acetaldehyde <-> ethanol + NAD(+)  (intracellular)
   Genes: LOC100920753 or LOC100921013 or LOC100926600 or AKR1A1

18. Ethanol:NADP+ oxidoreductase, EC 1.1.1.1, 1.1.1.184, 1.1.1.191, 1.1.1.2, 1.1.1.21, 1.1.1.215, 1.1.1.263, 1.1.1.265, 1.1.1.283, 1.1.1.71, 1.1.1.72, 1.1.1.79, 1.1.1.91
   H(+) + NADPH + acetaldehyde <-> ethanol + NADP(+)  (intracellular)
   Genes: AKR1A1 or LOC100920753 or LOC100921013 or LOC100926600

19. ethanol:cytochrome c oxidoreductase, EC 1.1.2.8
   2 H(+) + 2 ferrocytochrome c + acetaldehyde <-> 2 ferricytochrome c + ethanol  (intracellular)
   Genes: LOC100920753 or LOC100921013 or LOC100926600 or AKR1A1

20. ethanol:cytochrome c oxidoreductase, EC 1.1.2.7
   2 H(+) + 2 a reduced cytochrome cL + acetaldehyde <-> ethanol + 2 Cytochrome cL  (intracellular)
   Genes: LOC100920753 or LOC100921013 or LOC100926600 or AKR1A1

21. enzyme N6-(dihydrolipoyl)lysine:NAD+ oxidoreductase, EC 1.8.1.4
   H(+) + NADH(2-) + Enzyme N6-(lipoyl)lysine <-> dihydrolipoylprotein + NAD(+)  (intracellular)
   Genes: DLD or OGDHL or DLST or OGDH

22. ATP:pyruvate 2-O-phosphotransferase, EC 2.7.1.40
   pyruvate + ATP <-> H(+) + ADP + phosphoenolpyruvate  (intracellular)
   Genes: LOC100922208 or PKLR or PKM or NME7 or NME5 or NME4 or NME2

23. 2-phospho-D-glycerate hydro-lyase (phosphoenolpyruvate-forming), EC 4.2.1.11
   H2O + phosphoenolpyruvate <-> 2-phospho-D-glycerate  (intracellular)
   Genes: ENO2 or LOC100924827 or LOC100925341 or ENO3

24. 2-Phospho-D-glycerate 2,3-phosphomutase, EC 5.4.2.1, 5.4.2.4
   3-phospho-D-glycerate <-> 2-phospho-D-glycerate  (intracellular)
   Genes: PGAM2 or BPGM or PGAM1

25. ATP:D-fructose-6-phosphate 1-phosphotransferase, EC 2.7.1.11
   H(+) + D-fructofuranose 1,6-bisphosphate(4-) + ADP <-> ATP + beta-D-fructofuranose 6-phosphate(2-)  (intracellular)
   Genes: PFKM or PFKL or PFKP or LOC100932503 or LOC100932765

26. D-Fructose-1,6-bisphosphate 1-phosphohydrolase, EC 3.1.3.11
   H2O + D-fructofuranose 1,6-bisphosphate(4-) <-> beta-D-fructofuranose 6-phosphate(2-) + phosphate  (intracellular)
   Genes: LOC100932503 or LOC100932765 or PFKM or PFKL or PFKP

27. alpha-D-Glucose 6-phosphate ketol-isomerase, EC 5.3.1.9
   beta-D-fructofuranose 6-phosphate(2-) <-> alpha-D-glucose 6-phosphate(2-)  (intracellular)
   Genes: GPI

28. alpha-D-Glucose 1-phosphate 1,6-phosphomutase, EC 5.4.2.10, 5.4.2.2, 5.4.2.5, 5.4.2.6, 5.4.2.8
   alpha-D-glucose 6-phosphate(2-) <-> alpha-D-glucose 1-phosphate(2-)  (intracellular)
   Genes: PGM1 or PGM2

29. alpha-D-Glucose 6-phosphate ketol-isomerase, EC 5.1.3.15, 5.3.1.9
   alpha-D-glucose 6-phosphate(2-) <-> beta-D-glucose 6-phosphate(2-)  (intracellular)
   Genes: GPI

30. D-glucose-6-phosphate aldose-ketose-isomerase, EC 5.3.1.9
   beta-D-fructofuranose 6-phosphate(2-) <-> beta-D-glucose 6-phosphate(2-)  (intracellular)
   Genes: GPI

31. ATP:beta-D-glucose 6-phosphotransferase, EC 2.7.1.1, 2.7.1.2
   H(+) + beta-D-glucose 6-phosphate(2-) + ADP <-> beta-D-glucose + ATP  (intracellular)
   Genes: HK3 or HK1 or LOC100930478 or GCK

32. D-glucose 1-epimerase, EC 5.1.3.3
   beta-D-glucose <-> alpha-D-glucose  (intracellular)
   Genes: GALM

33. ATP:alpha-D-glucose 6-phosphotransferase, EC 2.7.1.1, 2.7.1.2
   H(+) + alpha-D-glucose 6-phosphate(2-) + ADP <-> ATP + alpha-D-glucose  (intracellular)
   Genes: GCK or HK3 or HK1 or LOC100930478 or G6PC1 or ADPGK or G6PC2

34. alpha-D-Glucose 6-phosphate phosphohydrolase, EC 3.1.3.9
   H2O + alpha-D-glucose 6-phosphate(2-) <-> phosphate + alpha-D-glucose  (intracellular)
   Genes: G6PC1 or G6PC2 or GCK or HK3 or ADPGK or HK1 or LOC100930478

35. ADP:D-glucose 6-phosphotransferase, EC 2.7.1.147
   H(+) + AMP + alpha-D-glucose 6-phosphate(2-) <-> ADP + alpha-D-glucose  (intracellular)
   Genes: ADPGK or G6PC1 or GCK or HK3 or G6PC2 or HK1 or LOC100930478

36. Polyphosphate:D-glucose 6-phosphotransferase, EC 2.7.1.63
   an oligophosphate + alpha-D-glucose <-> an oligophosphate + alpha-D-glucose 6-phosphate(2-)  (intracellular)
   Genes: G6PC1 or GCK or HK3 or ADPGK or G6PC2 or HK1 or LOC100930478

37. ADP:D-glucose 6-phosphotransferase, EC 2.7.1.147
   H(+) + AMP + beta-D-glucose 6-phosphate(2-) <-> beta-D-glucose + ADP  (intracellular)
   Genes: ADPGK

38. ADP:D-fructose-6-phosphate 1-phosphotransferase, EC 2.7.1.146
   H(+) + AMP + D-fructofuranose 1,6-bisphosphate(4-) <-> ADP + beta-D-fructofuranose 6-phosphate(2-)  (intracellular)
   Genes: PFKM or PFKL or LOC100932503 or LOC100932765 or PFKP

39. 2,3-bisphospho-D-glycerate 2-phosphohydrolase, EC 3.1.3.13, 5.4.2.4
   H2O + 2,3-bisphosphonato-D-glycerate(5-) <-> 3-phospho-D-glycerate + phosphate  (intracellular)
   Genes: BPGM

40. ATP:3-phospho-D-glycerate 1-phosphotransferase, EC 2.7.2.3
   3-phosphonato-D-glyceroyl phosphate(4-) + ADP <-> 3-phospho-D-glycerate + ATP  (intracellular)
   Genes: PGK1 or LOC100925190

41. 3-phospho-D-glycerate 1,2-phosphomutase, EC 5.4.2.1, 5.4.2.4
   H(+) + 2,3-bisphosphonato-D-glycerate(5-) <-> 3-phosphonato-D-glyceroyl phosphate(4-)  (intracellular)
   Genes: BPGM

Genes: ALDOB, ALDOC, ALDOA, ALDH2, ALDH7A1, ALDH1B1, ALDH9A1, ALDH3A2, ALDH1A3, ALDH3A1, AKR1A1, LOC100920753, LOC100921013, LOC100926600, PDHB, PDHA1, DLAT, LDHA, LDHB, LOC100922932, LOC100922208, PKLR, PKM, NME7, NME5, NME4, NME2, ENO2, LOC100924827, LOC100925341, ENO3, PGAM2, BPGM, PGAM1, GAPDHS, GAPDH, TPI1, PFKM, PFKL, PFKP, LOC100932503, LOC100932765, GPI, PGM1, PGM2, HK3, HK1, LOC100930478, GCK, GALM, G6PC1, ADPGK, G6PC2, DLD, OGDHL, DLST, OGDH, PGK1, LOC100925190, PCK2, PCK1, ACSS1, ACSS2, PDHX

Subsystem: Glycolysis / Gluconeogenesis